CLasA4_BM7 (cristalzucsd/Liberibacter): Transport, cytoplasm
Organism: an organism or community that the file does not name
10 reactions.

1. gln__L_etransport via diffusion (gln__L_etex)
   L-Glutamine [extracellular space] ⇌ L-Glutamine [cytosol]

2. asn__L_etransport via diffusion (asn__L_etex)
   L-Asparagine [extracellular space] ⇌ L-Asparagine [cytosol]

3. trp__L_etransport via diffusion (trp__L_etex)
   L-Tryptophan [extracellular space] ⇌ L-Tryptophan [cytosol]

4. btn_etransport via diffusion (btn_etex)
   Biotin [extracellular space] ⇌ Biotin [cytosol]

5. ins_etransport via diffusion (ins_etex)
   Inosine [extracellular space] ⇌ Inosine [cytosol]

6. pnto__R_etransport via diffusion (pnto__R_etex)
   (R)-Pantothenate [extracellular space] ⇌ (R)-Pantothenate [cytosol]

7. 4abz_etransport via diffusion (4abz_etex)
   4-Aminobenzoate [extracellular space] ⇌ 4-Aminobenzoate [cytosol]

8. ribflv_etransport via diffusion (ribflv_etex)
   Riboflavin C17H20N4O6 [extracellular space] ⇌ Riboflavin [cytosol]

9. thm_etransport via diffusion (thm_etex)
   Thiamin [extracellular space] ⇌ Thiamin [cytosol]

10. urea_etransport via diffusion (urea_etex)
   Urea CH4N2O [extracellular space] ⇌ Urea [cytosol]